Pathway: Fatty acid biosynthesis - Sphingopyxis sp. USTB-05
KEGG pathway spus00061
Organism: Sphingopyxis sp. USTB-05 (Prokaryotes > Bacteria > Alphaproteobacteria > Sphingopyxis)
Genes are placed on KEGG's reference pathway by orthology. The organism may not use every step.
Only part of this genome's gene assignments is listed here.
Class: Metabolism > Lipid metabolism

Fatty acid biosynthesis, elongation (module M00083, complete in this genome)
Step 1: Acetyl-[acyl-carrier protein] + Malonyl-[acyl-carrier protein] => Acetoacetyl-[acp]. Acetyl-[acyl-carrier protein] + Malonyl-[acyl-carrier protein] <=> Acetoacetyl-[acp] + CO2 + Acyl-carrier protein (R04355, EC 2.3.1.179). Catalysed by 3-oxoacyl-[acyl-carrier-protein] synthase II: fabF (KEC45_04595).
Step 2: Acetoacetyl-[acp] <=> (3R)-3-Hydroxybutanoyl-[acyl-carrier protein]. (3R)-3-Hydroxybutanoyl-[acyl-carrier protein] + NADP+ <=> Acetoacetyl-[acp] + NADPH + H+ (R04533, EC 1.1.1.100). Catalysed by 3-oxoacyl-[acyl-carrier protein] reductase: KEC45_02430, KEC45_07050, KEC45_10100, KEC45_11480, fabG (KEC45_12860), KEC45_14890, KEC45_15770, KEC45_16375, KEC45_18235.
Step 3: (3R)-3-Hydroxybutanoyl-[acyl-carrier protein] <=> But-2-enoyl-[acyl-carrier protein]. (3R)-3-Hydroxybutanoyl-[acyl-carrier protein] <=> But-2-enoyl-[acyl-carrier protein] + H2O (R04428, EC 4.2.1.59). Catalysed by 3-hydroxyacyl-[acyl-carrier-protein] dehydratase: fabZ (KEC45_13155).
Step 4: But-2-enoyl-[acyl-carrier protein] <=> Butyryl-[acp]. Butyryl-[acp] + NAD+ <=> But-2-enoyl-[acyl-carrier protein] + NADH + H+ (R04429, EC 1.3.1.9). Catalysed by enoyl-[acyl-carrier protein] reductase I: fabI (KEC45_04010). Alternatively: Butyryl-[acp] + NADP+ <=> But-2-enoyl-[acyl-carrier protein] + NADPH + H+ (R04430, EC 1.3.1.10). Catalysed by enoyl-[acyl-carrier protein] reductase I: fabI.
Step 5: Butyryl-[acp] + Malonyl-[acyl-carrier protein] => 3-Oxohexanoyl-[acp]. Butyryl-[acp] + Malonyl-[acyl-carrier protein] <=> 3-Oxohexanoyl-[acp] + CO2 + Acyl-carrier protein (R04952, EC 2.3.1.179). Catalysed by 3-oxoacyl-[acyl-carrier-protein] synthase II: fabF.
Step 6: 3-Oxohexanoyl-[acp] <=> (3R)-3-Hydroxyhexanoyl-[acyl-carrier protein]. (3R)-3-Hydroxyhexanoyl-[acyl-carrier protein] + NADP+ <=> 3-Oxohexanoyl-[acp] + NADPH + H+ (R04953, EC 1.1.1.100). Catalysed by 3-oxoacyl-[acyl-carrier protein] reductase: KEC45_02430, KEC45_07050, KEC45_10100, KEC45_11480, fabG, KEC45_14890, KEC45_15770, KEC45_16375, KEC45_18235.
Step 7: (3R)-3-Hydroxyhexanoyl-[acyl-carrier protein] <=> trans-Hex-2-enoyl-[acp]. (3R)-3-Hydroxyhexanoyl-[acyl-carrier protein] <=> trans-Hex-2-enoyl-[acp] + H2O (R04954, EC 4.2.1.59). Catalysed by 3-hydroxyacyl-[acyl-carrier-protein] dehydratase: fabZ.
Step 8: trans-Hex-2-enoyl-[acp] <=> Hexanoyl-[acp]. Hexanoyl-[acp] + NAD+ <=> trans-Hex-2-enoyl-[acp] + NADH + H+ (R04955, EC 1.3.1.9). Catalysed by enoyl-[acyl-carrier protein] reductase I: fabI. Alternatively: Hexanoyl-[acp] + NADP+ <=> trans-Hex-2-enoyl-[acp] + NADPH + H+ (R04956, EC 1.3.1.10). Catalysed by enoyl-[acyl-carrier protein] reductase I: fabI.
Step 9: Hexanoyl-[acp] + Malonyl-[acyl-carrier protein] => 3-Oxooctanoyl-[acp]. Hexanoyl-[acp] + Malonyl-[acyl-carrier protein] <=> 3-Oxooctanoyl-[acp] + CO2 + Acyl-carrier protein (R04957, EC 2.3.1.179). Catalysed by 3-oxoacyl-[acyl-carrier-protein] synthase II: fabF.
Step 10: 3-Oxooctanoyl-[acp] <=> (3R)-3-Hydroxyoctanoyl-[acyl-carrier protein]. (3R)-3-Hydroxyoctanoyl-[acyl-carrier protein] + NADP+ <=> 3-Oxooctanoyl-[acp] + NADPH + H+ (R04536, EC 1.1.1.100). Catalysed by 3-oxoacyl-[acyl-carrier protein] reductase: KEC45_02430, KEC45_07050, KEC45_10100, KEC45_11480, fabG, KEC45_14890, KEC45_15770, KEC45_16375, KEC45_18235.
Step 11: (3R)-3-Hydroxyoctanoyl-[acyl-carrier protein] <=> trans-Oct-2-enoyl-[acp]. (3R)-3-Hydroxyoctanoyl-[acyl-carrier protein] <=> trans-Oct-2-enoyl-[acp] + H2O (R04537, EC 4.2.1.59). Catalysed by 3-hydroxyacyl-[acyl-carrier-protein] dehydratase: fabZ.
Step 12: trans-Oct-2-enoyl-[acp] <=> Octanoyl-[acp]. Octanoyl-[acp] + NAD+ <=> trans-Oct-2-enoyl-[acp] + NADH + H+ (R04958, EC 1.3.1.9). Catalysed by enoyl-[acyl-carrier protein] reductase I: fabI. Alternatively: Octanoyl-[acp] + NADP+ <=> trans-Oct-2-enoyl-[acp] + NADPH + H+ (R04959, EC 1.3.1.10). Catalysed by enoyl-[acyl-carrier protein] reductase I: fabI.
Step 13: Octanoyl-[acp] + Malonyl-[acyl-carrier protein] => 3-Oxodecanoyl-[acp]. Octanoyl-[acp] + Malonyl-[acyl-carrier protein] <=> 3-Oxodecanoyl-[acp] + CO2 + Acyl-carrier protein (R04960, EC 2.3.1.179). Catalysed by 3-oxoacyl-[acyl-carrier-protein] synthase II: fabF.
Step 14: 3-Oxodecanoyl-[acp] <=> (3R)-3-Hydroxydecanoyl-[acyl-carrier protein]. (3R)-3-Hydroxydecanoyl-[acyl-carrier protein] + NADP+ <=> 3-Oxodecanoyl-[acp] + NADPH (R04534, EC 1.1.1.100). Catalysed by 3-oxoacyl-[acyl-carrier protein] reductase: KEC45_02430, KEC45_07050, KEC45_10100, KEC45_11480, fabG, KEC45_14890, KEC45_15770, KEC45_16375, KEC45_18235.
Step 15: (3R)-3-Hydroxydecanoyl-[acyl-carrier protein] <=> trans-Dec-2-enoyl-[acp]. (3R)-3-Hydroxydecanoyl-[acyl-carrier protein] <=> trans-Dec-2-enoyl-[acp] + H2O (R04535, EC 4.2.1.59). Catalysed by 3-hydroxyacyl-[acyl-carrier-protein] dehydratase: fabZ.
Step 16: trans-Dec-2-enoyl-[acp] <=> Decanoyl-[acp]. Decanoyl-[acp] + NAD+ <=> trans-Dec-2-enoyl-[acp] + NADH + H+ (R04961, EC 1.3.1.9). Catalysed by enoyl-[acyl-carrier protein] reductase I: fabI. Alternatively: Decanoyl-[acp] + NADP+ <=> trans-Dec-2-enoyl-[acp] + NADPH + H+ (R04962, EC 1.3.1.10). Catalysed by enoyl-[acyl-carrier protein] reductase I: fabI.
Step 17: Decanoyl-[acp] + Malonyl-[acyl-carrier protein] => 3-Oxododecanoyl-[acp]. Decanoyl-[acp] + Malonyl-[acyl-carrier protein] <=> 3-Oxododecanoyl-[acp] + CO2 + Acyl-carrier protein (R04963, EC 2.3.1.179). Catalysed by 3-oxoacyl-[acyl-carrier-protein] synthase II: fabF.
Step 18: 3-Oxododecanoyl-[acp] <=> (3R)-3-Hydroxydodecanoyl-[acyl-carrier protein]. (3R)-3-Hydroxydodecanoyl-[acyl-carrier protein] + NADP+ <=> 3-Oxododecanoyl-[acp] + NADPH + H+ (R04964, EC 1.1.1.100). Catalysed by 3-oxoacyl-[acyl-carrier protein] reductase: KEC45_02430, KEC45_07050, KEC45_10100, KEC45_11480, fabG, KEC45_14890, KEC45_15770, KEC45_16375, KEC45_18235.
Step 19: (3R)-3-Hydroxydodecanoyl-[acyl-carrier protein] <=> trans-Dodec-2-enoyl-[acp]. (3R)-3-Hydroxydodecanoyl-[acyl-carrier protein] <=> trans-Dodec-2-enoyl-[acp] + H2O (R04965, EC 4.2.1.59). Catalysed by 3-hydroxyacyl-[acyl-carrier-protein] dehydratase: fabZ.
Step 20: trans-Dodec-2-enoyl-[acp] <=> Dodecanoyl-[acyl-carrier protein]. Dodecanoyl-[acyl-carrier protein] + NAD+ <=> trans-Dodec-2-enoyl-[acp] + NADH + H+ (R04724, EC 1.3.1.9). Catalysed by enoyl-[acyl-carrier protein] reductase I: fabI. Alternatively: Dodecanoyl-[acyl-carrier protein] + NADP+ <=> trans-Dodec-2-enoyl-[acp] + NADPH + H+ (R04725, EC 1.3.1.10). Catalysed by enoyl-[acyl-carrier protein] reductase I: fabI.
Step 21: Dodecanoyl-[acyl-carrier protein] + Malonyl-[acyl-carrier protein] => 3-Oxotetradecanoyl-[acp]. Dodecanoyl-[acyl-carrier protein] + Malonyl-[acyl-carrier protein] <=> 3-Oxotetradecanoyl-[acp] + CO2 + Acyl-carrier protein (R04726, EC 2.3.1.179). Catalysed by 3-oxoacyl-[acyl-carrier-protein] synthase II: fabF.
Step 22: 3-Oxotetradecanoyl-[acp] <=> (3R)-3-Hydroxytetradecanoyl-[acyl-carrier protein]. (3R)-3-Hydroxytetradecanoyl-[acyl-carrier protein] + NADP+ <=> 3-Oxotetradecanoyl-[acp] + NADPH + H+ (R04566, EC 1.1.1.100). Catalysed by 3-oxoacyl-[acyl-carrier protein] reductase: KEC45_02430, KEC45_07050, KEC45_10100, KEC45_11480, fabG, KEC45_14890, KEC45_15770, KEC45_16375, KEC45_18235.
Step 23: (3R)-3-Hydroxytetradecanoyl-[acyl-carrier protein] <=> trans-Tetradec-2-enoyl-[acp]. (3R)-3-Hydroxytetradecanoyl-[acyl-carrier protein] <=> trans-Tetradec-2-enoyl-[acp] + H2O (R04568, EC 4.2.1.59). Catalysed by 3-hydroxyacyl-[acyl-carrier-protein] dehydratase: fabZ.
Step 24: trans-Tetradec-2-enoyl-[acp] <=> Tetradecanoyl-[acp]. Tetradecanoyl-[acp] + NAD+ <=> trans-Tetradec-2-enoyl-[acp] + NADH + H+ (R04966, EC 1.3.1.9). Catalysed by enoyl-[acyl-carrier protein] reductase I: fabI. Alternatively: Tetradecanoyl-[acp] + NADP+ <=> trans-Tetradec-2-enoyl-[acp] + NADPH + H+ (R04967, EC 1.3.1.10). Catalysed by enoyl-[acyl-carrier protein] reductase I: fabI.
Step 25: Tetradecanoyl-[acp] + Malonyl-[acyl-carrier protein] => 3-Oxohexadecanoyl-[acp]. Tetradecanoyl-[acp] + Malonyl-[acyl-carrier protein] <=> 3-Oxohexadecanoyl-[acp] + CO2 + Acyl-carrier protein (R04968, EC 2.3.1.179). Catalysed by 3-oxoacyl-[acyl-carrier-protein] synthase II: fabF.
Step 26: 3-Oxohexadecanoyl-[acp] <=> (3R)-3-Hydroxypalmitoyl-[acyl-carrier protein]. (3R)-3-Hydroxypalmitoyl-[acyl-carrier protein] + NADP+ <=> 3-Oxohexadecanoyl-[acp] + NADPH + H+ (R04543, EC 1.1.1.100). Catalysed by 3-oxoacyl-[acyl-carrier protein] reductase: KEC45_02430, KEC45_07050, KEC45_10100, KEC45_11480, fabG, KEC45_14890, KEC45_15770, KEC45_16375, KEC45_18235.
Step 27: (3R)-3-Hydroxypalmitoyl-[acyl-carrier protein] <=> trans-Hexadec-2-enoyl-[acp]. (3R)-3-Hydroxypalmitoyl-[acyl-carrier protein] <=> trans-Hexadec-2-enoyl-[acp] + H2O (R04544, EC 4.2.1.59). Catalysed by 3-hydroxyacyl-[acyl-carrier-protein] dehydratase: fabZ.
Step 28: trans-Hexadec-2-enoyl-[acp] <=> Hexadecanoyl-[acp]. Hexadecanoyl-[acp] + NAD+ <=> trans-Hexadec-2-enoyl-[acp] + NADH + H+ (R04969, EC 1.3.1.9). Catalysed by enoyl-[acyl-carrier protein] reductase I: fabI. Alternatively: Hexadecanoyl-[acp] + NADP+ <=> trans-Hexadec-2-enoyl-[acp] + NADPH + H+ (R04970, EC 1.3.1.10). Catalysed by enoyl-[acyl-carrier protein] reductase I: fabI.

Further reactions
Acetyl-CoA <=> Malonyl-CoA. ATP + Acetyl-CoA + HCO3- <=> ADP + Orthophosphate + Malonyl-CoA (R00742, EC 6.4.1.2). Catalysed by acetyl-CoA carboxylase, biotin carboxylase subunit: accC (KEC45_05520); acetyl-CoA carboxylase carboxyl transferase subunit alpha: KEC45_14205; acetyl-CoA carboxylase carboxyl transferase subunit beta: accD (KEC45_07785); acetyl-CoA carboxylase biotin carboxyl carrier protein: accB (KEC45_05525).
Hexadecanoic acid => Palmitoyl-CoA. ATP + Hexadecanoic acid + CoA <=> AMP + Palmitoyl-CoA + Diphosphate (R01280, EC 6.2.1.3). Catalysed by long-chain-fatty-acid---CoA ligase: KEC45_01520, KEC45_04130, KEC45_07090, KEC45_16115, KEC45_18135.
Acyl-[acyl-carrier protein] + Malonyl-[acyl-carrier protein] => 3-Oxoacyl-[acyl-carrier protein]. Acyl-[acyl-carrier protein] + Malonyl-[acyl-carrier protein] <=> 3-Oxoacyl-[acyl-carrier protein] + CO2 + Acyl-carrier protein (R02768, EC 2.3.1.179). Catalysed by 3-oxoacyl-[acyl-carrier-protein] synthase II: fabF.
3-Oxoacyl-[acyl-carrier protein] <=> (3R)-3-Hydroxyacyl-[acyl-carrier protein]. (3R)-3-Hydroxyacyl-[acyl-carrier protein] + NADP+ <=> 3-Oxoacyl-[acyl-carrier protein] + NADPH + H+ (R02767, EC 1.1.1.100). Catalysed by 3-oxoacyl-[acyl-carrier protein] reductase: KEC45_02430, KEC45_07050, KEC45_10100, KEC45_11480, fabG, KEC45_14890, KEC45_15770, KEC45_16375, KEC45_18235.
(3R)-3-Hydroxyacyl-[acyl-carrier protein] <=> trans-2,3-Dehydroacyl-[acyl-carrier protein]. (3R)-3-Hydroxyacyl-[acyl-carrier protein] <=> trans-2,3-Dehydroacyl-[acyl-carrier protein] + H2O (R10208, EC 4.2.1.59). Catalysed by 3-hydroxyacyl-[acyl-carrier-protein] dehydratase: fabZ.
trans-2,3-Dehydroacyl-[acyl-carrier protein] <=> Acyl-[acyl-carrier protein]. Acyl-[acyl-carrier protein] + NAD+ <=> trans-2,3-Dehydroacyl-[acyl-carrier protein] + NADH + H+ (R01403, EC 1.3.1.9). Catalysed by enoyl-[acyl-carrier protein] reductase I: fabI.
trans-2,3-Dehydroacyl-[acyl-carrier protein] <=> Acyl-[acyl-carrier protein]. Acyl-[acyl-carrier protein] + NADP+ <=> trans-2,3-Dehydroacyl-[acyl-carrier protein] + NADPH + H+ (R01404, EC 1.3.1.10). Catalysed by enoyl-[acyl-carrier protein] reductase I: fabI.
Hexadecanoyl-[acp] + Malonyl-[acyl-carrier protein] => 3-Oxostearoyl-[acp]. Hexadecanoyl-[acp] + Malonyl-[acyl-carrier protein] <=> 3-Oxostearoyl-[acp] + Acyl-carrier protein + CO2 (R07762, EC 2.3.1.179). Catalysed by 3-oxoacyl-[acyl-carrier-protein] synthase II: fabF.
3-Oxostearoyl-[acp] <=> (3R)-3-Hydroxyoctadecanoyl-[acyl-carrier protein]. 3-Oxostearoyl-[acp] + NADPH + H+ <=> (3R)-3-Hydroxyoctadecanoyl-[acyl-carrier protein] + NADP+ (R07763, EC 1.1.1.100). Catalysed by 3-oxoacyl-[acyl-carrier protein] reductase: KEC45_02430, KEC45_07050, KEC45_10100, KEC45_11480, fabG, KEC45_14890, KEC45_15770, KEC45_16375, KEC45_18235.
(3R)-3-Hydroxyoctadecanoyl-[acyl-carrier protein] <=> (2E)-Octadecenoyl-[acp]. (3R)-3-Hydroxyoctadecanoyl-[acyl-carrier protein] <=> (2E)-Octadecenoyl-[acp] + H2O (R07764, EC 2.3.1.-, 4.2.1.-). Catalysed by 3-hydroxyacyl-[acyl-carrier-protein] dehydratase: fabZ.
(2E)-Octadecenoyl-[acp] <=> Octadecanoyl-[acyl-carrier protein]. (2E)-Octadecenoyl-[acp] + NADH + H+ <=> Octadecanoyl-[acyl-carrier protein] + NAD+ (R07765, EC 1.3.1.9). Catalysed by enoyl-[acyl-carrier protein] reductase I: fabI.
Long-chain fatty acid => Long-chain acyl-CoA. ATP + Long-chain fatty acid + CoA <=> AMP + Diphosphate + Long-chain acyl-CoA (R00390, EC 6.2.1.3). Catalysed by long-chain-fatty-acid---CoA ligase: KEC45_01520, KEC45_04130, KEC45_07090, KEC45_16115, KEC45_18135.

Modules complete in this genome
beta-Oxidation, acyl-CoA synthesis (M00086)
Fatty acid biosynthesis, elongation (M00083)
